Propanoate metabolism in an organism or community that the file does not name
Subsystem of Model Exported from COBRA Toolbox (emilpaulitz/PCM), a genome-scale metabolic model of an organism or community that the file does not name. It holds 6 reactions and 12 genes.

reaction | equation | compartment | EC | gene rule | PMID
enzyme N6-(dihydrolipoyl)lysine:NAD+ oxidoreductase | NAD+ + Enzyme N6-(dihydrolipoyl)lysine ⇌ NADH + H+, proton + Enzyme N6-(lipoyl)lysine | chloroplast | 1.8.1.4 | lcl_JACBKZ010000008.1_prot_KAF5943376.1_69 and lcl_JACBKZ010000009.1_prot_KAF5941458.1_58 and lcl_JACBKZ010000001.1_prot_KAF5960110.1_1194 and (lcl_JACBKZ010000011.1_prot_KAF5938407.1_99 or lcl_JACBKZ010000013.1_prot_KAF5936097.1_1412) | -
aldose reductase (methylglyoxal) | NADPH + H+, proton + Methylglyoxal → NADP+ + Hydroxyacetone | chloroplast | 1.1.1.- | lcl_JACBKZ010000006.1_prot_KAF5948245.1_1089 or lcl_JACBKZ010000011.1_prot_KAF5938845.1_537 | -
3-hydroxypropanoate:NAD+ oxidoreductase | NAD+ + 3-Hydroxypropanoate ⇌ NADH + H+, proton + 3-Oxopropanoate | chloroplast | 1.1.1.59 | - | -
malonyl-CoA carboxy-lyase (acetyl-CoA-forming) | H+, proton + [FA0705] CoA 3:1;O2 [Malonyl-Coenzyme A] → CO2, carbon dioxide + [FA0705] CoA 2:0 [Acetyl coenzyme A] | chloroplast | 4.1.1.9 | Potri.004G005500 or Potri.011G010400 | -
(2S,3R)-3-hydroxybutane-1,2,3-tricarboxylate hydro-lyase | (2S,3R)-3-Hydroxybutane-1,2,3-tricarboxylate → H2O, water + (Z)-But-2-ene-1,2,3-tricarboxylate | chloroplast | 4.2.1.99 | lcl_JACBKZ010000005.1_prot_KAF5949645.1_409 or lcl_JACBKZ010000006.1_prot_KAF5948551.1_1395 | -
methylmalonyl-CoA epimerase | (R)-Methylmalonyl-CoA → (S)-Methylmalonyl-CoA | chloroplast | 5.1.99.1 | Potri.018G056200 | -

Genes: lcl_JACBKZ010000008.1_prot_KAF5943376.1_69, lcl_JACBKZ010000009.1_prot_KAF5941458.1_58, lcl_JACBKZ010000001.1_prot_KAF5960110.1_1194, lcl_JACBKZ010000011.1_prot_KAF5938407.1_99, lcl_JACBKZ010000013.1_prot_KAF5936097.1_1412, lcl_JACBKZ010000006.1_prot_KAF5948245.1_1089, lcl_JACBKZ010000011.1_prot_KAF5938845.1_537, lcl_JACBKZ010000005.1_prot_KAF5949645.1_409, lcl_JACBKZ010000006.1_prot_KAF5948551.1_1395, Potri.018G056200, Potri.004G005500, Potri.011G010400